One subsystem of Path2Models BMID000000142625, a genome-scale metabolic model of Staphylococcus aureus (strain TW20 / 0582): 13 reactions and 14 genes.
The model assigns no subsystems; reactions are grouped by the KEGG pathway of their KEGG reaction, so a group may be only a fragment of its pathway. Arrows are two-way because the pipeline did not curate directions.

- D-fructofuranose 1,6-bisphosphate(4-) <-> D-glyceraldehyde 3-phosphate + glycerone phosphate in the intracellular. D-fructose-1,6-bisphosphate D-glyceraldehyde-3-phosphate-lyase (glycerone-phosphate-forming) (EC 4.1.2.13), encoded by SATW20_22630 or SATW20_27450.
- glycerone phosphate <-> D-glyceraldehyde 3-phosphate in the intracellular. D-glyceraldehyde-3-phosphate aldose-ketose-isomerase (EC 5.3.1.1), encoded by SATW20_08490.
- D-glyceraldehyde + glycerone phosphate <-> D-fructofuranose 1-phosphate(2-) in the intracellular. D-Fructose 1-phosphate D-glyceraldehyde-3-phosphate-lyase (EC 4.1.2.13), encoded by SATW20_22630 or SATW20_27450.
- 2 H(+) + Protein histidine + D-fructofuranose 1-phosphate(2-) <-> beta-D-fructofuranose + Protein N(pi)-phospho-L-histidine in the intracellular. Protein-N(pai)-phosphohistidine:sugar N(pai)-phosphotransferase (EC 2.7.1.69), encoded by SATW20_07750 or SATW20_27790.
- 2 H(+) + Protein histidine + D-sorbitol-6-phosphate <-> D-mannitol + Protein N(pi)-phospho-L-histidine in the intracellular. Protein-N(pai)-phosphohistidine:sugar N(pai)-phosphotransferase (EC 2.7.1.69), encoded by SATW20_22910 or SATW20_22930.
- H(+) + ADP + beta-D-fructofuranose 6-phosphate(2-) <-> beta-D-fructofuranose + ATP in the intracellular. ATP:D-fructose 6-phosphotransferase (EC 2.7.1.1, 2.7.1.4), encoded by SATW20_20230.
- H(+) + ADP + D-fructofuranose 1-phosphate(2-) <-> beta-D-fructofuranose + ATP in the intracellular. ATP:D-fructose 1-phosphotransferase (EC 2.7.1.3), encoded by SATW20_07750 or SATW20_27790.
- H(+) + D-fructofuranose 1,6-bisphosphate(4-) + ADP <-> ATP + D-fructofuranose 1-phosphate(2-) in the intracellular. ATP:D-fructose-1-phosphate 6-phosphotransferase (EC 2.7.1.56), encoded by SATW20_07740.
- H(+) + D-fructofuranose 1,6-bisphosphate(4-) + ADP <-> ATP + beta-D-fructofuranose 6-phosphate(2-) in the intracellular. ATP:D-fructose-6-phosphate 1-phosphotransferase (EC 2.7.1.11), encoded by SATW20_16900 or SATW20_26370.
- H2O + D-fructofuranose 1,6-bisphosphate(4-) <-> beta-D-fructofuranose 6-phosphate(2-) + phosphate in the intracellular. D-Fructose-1,6-bisphosphate 1-phosphohydrolase (EC 3.1.3.11), encoded by SATW20_26370 or SATW20_16900.
- H(+) + NADH(2-) + beta-D-fructofuranose 6-phosphate(2-) <-> NAD(+) + D-sorbitol-6-phosphate in the intracellular. D-Mannitol-1-phosphate:NAD+ 5-oxidoreductase (EC 1.1.1.140, 1.1.1.17), encoded by SATW20_22940.
- beta-D-fructofuranose 6-phosphate(2-) <-> D-mannopyranose 6-phosphate(2-) in the intracellular. D-mannose-6-phosphate aldose-ketose-isomerase (EC 5.3.1.8), encoded by SATW20_22810 or SATW20_27800.
- H(+) + D-fructofuranose 1,6-bisphosphate(4-) + phosphate <-> diphosphate(3-) + beta-D-fructofuranose 6-phosphate(2-) in the intracellular. diphosphate:D-fructose-6-phosphate 1-phosphotransferase (EC 2.7.1.90), encoded by SATW20_16900 or SATW20_26370.

Subsystem: Fructose and mannose metabolism